Pathway: Fatty acid metabolism - Dolichospermum sp. DL01
KEGG pathway doc01212
Organism: Dolichospermum sp. DL01 (Prokaryotes > Bacteria > Cyanobacteriota > Dolichospermum)
Genes are placed on KEGG's reference pathway by orthology. The organism may not use every step.
Only part of this genome's gene assignments is listed here.
Class: Pathway map

Reactions
* (3R)-3-Hydroxybutanoyl-[acyl-carrier protein] => But-2-enoyl-[acyl-carrier protein]. (3R)-3-Hydroxybutanoyl-[acyl-carrier protein] <=> But-2-enoyl-[acyl-carrier protein] + H2O (R04428, EC 4.2.1.59). Catalysed by 3-hydroxyacyl-[acyl-carrier-protein] dehydratase: fabZ (HEQ26_02605).
* But-2-enoyl-[acyl-carrier protein] => Butyryl-[acp]. Butyryl-[acp] + NAD+ <=> But-2-enoyl-[acyl-carrier protein] + NADH + H+ (R04429, EC 1.3.1.9). Catalysed by enoyl-[acyl-carrier protein] reductase I: fabI (HEQ26_07265).
* But-2-enoyl-[acyl-carrier protein] => Butyryl-[acp]. Butyryl-[acp] + NADP+ <=> But-2-enoyl-[acyl-carrier protein] + NADPH + H+ (R04430, EC 1.3.1.10). Catalysed by enoyl-[acyl-carrier protein] reductase I: fabI.
* (3R)-3-Hydroxyhexanoyl-[acyl-carrier protein] => trans-Hex-2-enoyl-[acp]. (3R)-3-Hydroxyhexanoyl-[acyl-carrier protein] <=> trans-Hex-2-enoyl-[acp] + H2O (R04954, EC 4.2.1.59). Catalysed by 3-hydroxyacyl-[acyl-carrier-protein] dehydratase: fabZ.
* trans-Hex-2-enoyl-[acp] => Hexanoyl-[acp]. Hexanoyl-[acp] + NAD+ <=> trans-Hex-2-enoyl-[acp] + NADH + H+ (R04955, EC 1.3.1.9). Catalysed by enoyl-[acyl-carrier protein] reductase I: fabI.
* trans-Hex-2-enoyl-[acp] => Hexanoyl-[acp]. Hexanoyl-[acp] + NADP+ <=> trans-Hex-2-enoyl-[acp] + NADPH + H+ (R04956, EC 1.3.1.10). Catalysed by enoyl-[acyl-carrier protein] reductase I: fabI.
* (3R)-3-Hydroxyoctanoyl-[acyl-carrier protein] => trans-Oct-2-enoyl-[acp]. (3R)-3-Hydroxyoctanoyl-[acyl-carrier protein] <=> trans-Oct-2-enoyl-[acp] + H2O (R04537, EC 4.2.1.59). Catalysed by 3-hydroxyacyl-[acyl-carrier-protein] dehydratase: fabZ.
* trans-Oct-2-enoyl-[acp] => Octanoyl-[acp]. Octanoyl-[acp] + NAD+ <=> trans-Oct-2-enoyl-[acp] + NADH + H+ (R04958, EC 1.3.1.9). Catalysed by enoyl-[acyl-carrier protein] reductase I: fabI.
* trans-Oct-2-enoyl-[acp] => Octanoyl-[acp]. Octanoyl-[acp] + NADP+ <=> trans-Oct-2-enoyl-[acp] + NADPH + H+ (R04959, EC 1.3.1.10). Catalysed by enoyl-[acyl-carrier protein] reductase I: fabI.
* (3R)-3-Hydroxydecanoyl-[acyl-carrier protein] => trans-Dec-2-enoyl-[acp]. (3R)-3-Hydroxydecanoyl-[acyl-carrier protein] <=> trans-Dec-2-enoyl-[acp] + H2O (R04535, EC 4.2.1.59). Catalysed by 3-hydroxyacyl-[acyl-carrier-protein] dehydratase: fabZ.
* trans-Dec-2-enoyl-[acp] => Decanoyl-[acp]. Decanoyl-[acp] + NAD+ <=> trans-Dec-2-enoyl-[acp] + NADH + H+ (R04961, EC 1.3.1.9). Catalysed by enoyl-[acyl-carrier protein] reductase I: fabI.
* trans-Dec-2-enoyl-[acp] => Decanoyl-[acp]. Decanoyl-[acp] + NADP+ <=> trans-Dec-2-enoyl-[acp] + NADPH + H+ (R04962, EC 1.3.1.10). Catalysed by enoyl-[acyl-carrier protein] reductase I: fabI.
* (3R)-3-Hydroxydodecanoyl-[acyl-carrier protein] => trans-Dodec-2-enoyl-[acp]. (3R)-3-Hydroxydodecanoyl-[acyl-carrier protein] <=> trans-Dodec-2-enoyl-[acp] + H2O (R04965, EC 4.2.1.59). Catalysed by 3-hydroxyacyl-[acyl-carrier-protein] dehydratase: fabZ.
* trans-Dodec-2-enoyl-[acp] => Dodecanoyl-[acyl-carrier protein]. Dodecanoyl-[acyl-carrier protein] + NAD+ <=> trans-Dodec-2-enoyl-[acp] + NADH + H+ (R04724, EC 1.3.1.9). Catalysed by enoyl-[acyl-carrier protein] reductase I: fabI.
* trans-Dodec-2-enoyl-[acp] => Dodecanoyl-[acyl-carrier protein]. Dodecanoyl-[acyl-carrier protein] + NADP+ <=> trans-Dodec-2-enoyl-[acp] + NADPH + H+ (R04725, EC 1.3.1.10). Catalysed by enoyl-[acyl-carrier protein] reductase I: fabI.
* (3R)-3-Hydroxytetradecanoyl-[acyl-carrier protein] => trans-Tetradec-2-enoyl-[acp]. (3R)-3-Hydroxytetradecanoyl-[acyl-carrier protein] <=> trans-Tetradec-2-enoyl-[acp] + H2O (R04568, EC 4.2.1.59). Catalysed by 3-hydroxyacyl-[acyl-carrier-protein] dehydratase: fabZ.
* trans-Tetradec-2-enoyl-[acp] => Tetradecanoyl-[acp]. Tetradecanoyl-[acp] + NAD+ <=> trans-Tetradec-2-enoyl-[acp] + NADH + H+ (R04966, EC 1.3.1.9). Catalysed by enoyl-[acyl-carrier protein] reductase I: fabI.
* trans-Tetradec-2-enoyl-[acp] => Tetradecanoyl-[acp]. Tetradecanoyl-[acp] + NADP+ <=> trans-Tetradec-2-enoyl-[acp] + NADPH + H+ (R04967, EC 1.3.1.10). Catalysed by enoyl-[acyl-carrier protein] reductase I: fabI.
* (3R)-3-Hydroxypalmitoyl-[acyl-carrier protein] => trans-Hexadec-2-enoyl-[acp]. (3R)-3-Hydroxypalmitoyl-[acyl-carrier protein] <=> trans-Hexadec-2-enoyl-[acp] + H2O (R04544, EC 4.2.1.59). Catalysed by 3-hydroxyacyl-[acyl-carrier-protein] dehydratase: fabZ.
* trans-Hexadec-2-enoyl-[acp] => Hexadecanoyl-[acp]. Hexadecanoyl-[acp] + NAD+ <=> trans-Hexadec-2-enoyl-[acp] + NADH + H+ (R04969, EC 1.3.1.9). Catalysed by enoyl-[acyl-carrier protein] reductase I: fabI.
* trans-Hexadec-2-enoyl-[acp] => Hexadecanoyl-[acp]. Hexadecanoyl-[acp] + NADP+ <=> trans-Hexadec-2-enoyl-[acp] + NADPH + H+ (R04970, EC 1.3.1.10). Catalysed by enoyl-[acyl-carrier protein] reductase I: fabI.
* Acetyl-CoA => Malonyl-CoA. ATP + Acetyl-CoA + HCO3- <=> ADP + Orthophosphate + Malonyl-CoA (R00742, EC 6.4.1.2). Catalysed by acetyl-CoA carboxylase, biotin carboxylase subunit: accC (HEQ26_05540); acetyl-CoA carboxylase biotin carboxyl carrier protein: accB (HEQ26_22075).
* Malonyl-CoA => Malonyl-[acyl-carrier protein]. Malonyl-CoA + Acyl-carrier protein <=> CoA + Malonyl-[acyl-carrier protein] (R01626, EC 2.3.1.39). Catalysed by [acyl-carrier-protein] S-malonyltransferase: fabD (HEQ26_09385).
* (3R)-3-Hydroxyoctadecanoyl-[acyl-carrier protein] => (2E)-Octadecenoyl-[acp]. (3R)-3-Hydroxyoctadecanoyl-[acyl-carrier protein] <=> (2E)-Octadecenoyl-[acp] + H2O (R07764, EC 2.3.1.-, 4.2.1.-). Catalysed by 3-hydroxyacyl-[acyl-carrier-protein] dehydratase: fabZ.
* (2E)-Octadecenoyl-[acp] => Octadecanoyl-[acyl-carrier protein]. (2E)-Octadecenoyl-[acp] + NADH + H+ <=> Octadecanoyl-[acyl-carrier protein] + NAD+ (R07765, EC 1.3.1.9). Catalysed by enoyl-[acyl-carrier protein] reductase I: fabI.
